# Cobalamin transport and metabolism - Candidatus Filomicrobium marinum W
KEGG pathway fil04980
Organism: Candidatus Filomicrobium marinum W (Prokaryotes > Bacteria > Alphaproteobacteria > Filomicrobium)
Genes are placed on KEGG's reference pathway by orthology. The organism may not use every step.
Class: Organismal Systems > Digestive system

[Interactions and regulation (reference wiring, genes placed by orthology)]
- BN1229_v1_1146 [MMAB] activates Cob(II)alamin by binding.
- Cobamide coenzyme activates mutA/yliK.
- Cobamide coenzyme binds argK/BN1229_v1_3043 [MMAA].
- argK/BN1229_v1_3043 [MMAA] binds mutA/yliK.

[Genes]
- BN1229_v1_1146: Cob(I)yrinic acid a,c-diamide adenosyltransferase [K00798; EC 2.5.1.17]
- BN1229_v1_3043: putative enzyme [K07588; EC 3.6.5.-]
- argK (BN1229_v1_3533): membrane ATPase/protein kinase [K07588; EC 3.6.5.-]
- mutA (BN1229_v1_3525): Methylmalonyl-CoA mutase small subunit [K01847; EC 5.4.99.2]
- yliK (BN1229_v1_3526): methylmalonyl-CoA mutase [K01847; EC 5.4.99.2]
